One subsystem of AGORA2 Blautia gnavus ERR1203926, a genome-scale metabolic model of Blautia gnavus ERR1203926, version 2.01: 169 reactions and 21 genes (part 2 of 2).

- proton + Phosphatidylserine (12-methyl-tetradecanoyl, anteiso-C15) → Carbon dioxide + Phosphatidylethanolamine (12-methyl-tetradecanoyl, anteiso-C15) in the cytosol. anteisopentadecanoyl-phosphatidylserine decarboxylase (EC 4.1.1.65), encoded by ERR1203926.contigs.RAST.CDS.2492.
- fa12coa,Anteiso-C17:0 CoA Anteisoheptadecanoyl-CoA + Glycerol 3-phosphate → 1-anteisoheptadecanoyl-sn-glycerol 3-phosphate (14-methyl-hexadecanoyl, anteiso-C17) + Coenzyme A in the cytosol. anteisoheptadecanoyl-glycerol-3-phosphate O-acyltransferase (EC 2.3.1.15), encoded by ERR1203926.contigs.RAST.CDS.3211 and (ERR1203926.contigs.RAST.CDS.2834 or ERR1203926.contigs.RAST.CDS.3192).
- 1-anteisoheptadecanoyl-sn-glycerol 3-phosphate (14-methyl-hexadecanoyl, anteiso-C17) + fa12coa,Anteiso-C17:0 CoA Anteisoheptadecanoyl-CoA → Coenzyme A + 1,2-dianteisoheptadecanoyl-sn-glycerol 3-phosphate (14-methyl-hexadecanoyl, anteiso-C17) in the cytosol. anteisoheptadecanoyl-1-acylglycerol-3-phosphate O-acyltransferase (EC 2.3.1.51), encoded by ERR1203926.contigs.RAST.CDS.1969 or ERR1203926.contigs.RAST.CDS.2359.
- CTP + proton + 1,2-dianteisoheptadecanoyl-sn-glycerol 3-phosphate (14-methyl-hexadecanoyl, anteiso-C17) → CDP-1,2-dianteisoheptadecanoylglycerol (14-methyl-hexadecanoyl, anteiso-C17) + Diphosphate in the cytosol. anteisoheptadecanoyl-phosphatidate cytidylyltransferase (EC 2.7.7.41), encoded by ERR1203926.contigs.RAST.CDS.2062.
- CDP-1,2-dianteisoheptadecanoylglycerol (14-methyl-hexadecanoyl, anteiso-C17) + Glycerol 3-phosphate → CMP + proton + Phosphatidylglycerophosphate (14-methyl-hexadecanoyl, anteiso-C17) in the cytosol. anteisoheptadecanoyl-CDPdiacylglycerolsn-glycerol-3-phosphate 3-phosphatidyltransferase (EC 2.7.8.5), encoded by ERR1203926.contigs.RAST.CDS.3170 or ERR1203926.contigs.RAST.CDS.3098.
- Water + Phosphatidylglycerophosphate (14-methyl-hexadecanoyl, anteiso-C17) → Phosphatidylglycerol (14-methyl-hexadecanoyl, anteiso-C17) + hydrogenphosphate in the cytosol. anteisoheptadecanoyl-Phosphatidylglycerophosphate phosphohydrolase (EC 3.1.3.27), encoded by ERR1203926.contigs.RAST.CDS.2869.
- CDP-1,2-dianteisoheptadecanoylglycerol (14-methyl-hexadecanoyl, anteiso-C17) + L-serine → CMP + proton + Phosphatidylserine (14-methyl-hexadecanoyl, anteiso-C17) in the cytosol. anteisoheptadecanoyl-CDPdiacylglycerol-serine O-phosphatidyltransferase (EC 2.7.8.8), encoded by ERR1203926.contigs.RAST.CDS.2493.
- proton + Phosphatidylserine (14-methyl-hexadecanoyl, anteiso-C17) → Carbon dioxide + Phosphatidylethanolamine (14-methyl-hexadecanoyl, anteiso-C17) in the cytosol. anteisoheptadecanoyl-phosphatidylserine decarboxylase (EC 4.1.1.65), encoded by ERR1203926.contigs.RAST.CDS.2492.
- Glycerol 3-phosphate + proton + fa1coa,Iso-C14:0 CoA Isotetradecanoyl-CoA → 1-isotetradecanoyl-sn-glycerol 3-phosphate (12-methyl-tridecanoyl, iso-C14) + Coenzyme A in the cytosol. isotetradecanoyl-glycerol-3-phosphate O-acyltransferase (EC 2.3.1.15), encoded by (ERR1203926.contigs.RAST.CDS.3192 or ERR1203926.contigs.RAST.CDS.2834) and ERR1203926.contigs.RAST.CDS.3211.
- 1-isotetradecanoyl-sn-glycerol 3-phosphate (12-methyl-tridecanoyl, iso-C14) + fa1coa,Iso-C14:0 CoA Isotetradecanoyl-CoA → Coenzyme A + proton + 1,2-diisotetradecanoyl-sn-glycerol 3-phosphate (12-methyl-tridecanoyl, iso-C14) in the cytosol. isotetradecanoyl-1-acylglycerol-3-phosphate O-acyltransferase (EC 2.3.1.51), encoded by ERR1203926.contigs.RAST.CDS.1969 or ERR1203926.contigs.RAST.CDS.2359.
- CTP + proton + 1,2-diisotetradecanoyl-sn-glycerol 3-phosphate (12-methyl-tridecanoyl, iso-C14) → CDP-1,2-diisotetradecanoylglycerol (12-methyl-tridecanoyl, iso-C14) + Diphosphate in the cytosol. isotetradecanoyl-phosphatidate cytidylyltransferase (EC 2.7.7.41), encoded by ERR1203926.contigs.RAST.CDS.2062.
- CDP-1,2-diisotetradecanoylglycerol (12-methyl-tridecanoyl, iso-C14) + Glycerol 3-phosphate → CMP + proton + Phosphatidylglycerophosphate (12-methyltridecanoyl, iso-C14) in the cytosol. isotetradecanoyl-CDPdiacylglycerolsn-glycerol-3-phosphate 3-phosphatidyltransferase (EC 2.7.8.5), encoded by ERR1203926.contigs.RAST.CDS.3098 or ERR1203926.contigs.RAST.CDS.3170.
- Water + Phosphatidylglycerophosphate (12-methyltridecanoyl, iso-C14) → Phosphatidylglycerol (12-methyltridecanoyl, iso-C14) + hydrogenphosphate in the cytosol. isotetradecanoyl-Phosphatidylglycerophosphate phosphohydrolase (EC 3.1.3.27), encoded by ERR1203926.contigs.RAST.CDS.2869.
- CDP-1,2-diisotetradecanoylglycerol (12-methyl-tridecanoyl, iso-C14) + L-serine → CMP + proton + Phosphatidylserine (12-methyl-tridecanoyl, iso-C14) in the cytosol. isotetradecanoyl-CDPdiacylglycerol-serine O-phosphatidyltransferase (EC 2.7.8.8), encoded by ERR1203926.contigs.RAST.CDS.2493.
- proton + Phosphatidylserine (12-methyl-tridecanoyl, iso-C14) → Carbon dioxide + Phosphatidylethanolamine (12-methyl-tridecanoyl, iso-C14) in the cytosol. isotetradecanoyl-phosphatidylserine decarboxylase (EC 4.1.1.65), encoded by ERR1203926.contigs.RAST.CDS.2492.
- Glycerol 3-phosphate + proton + fa3coa,Iso-C15:0 CoA Isopentadecanoyl-CoA → 1-isopentadecanoyl-sn-glycerol 3-phosphate (13-methyl-tetradecanoyl, iso-C15) + Coenzyme A in the cytosol. isopentadecanoyl-glycerol-3-phosphate O-acyltransferase (EC 2.3.1.15), encoded by (ERR1203926.contigs.RAST.CDS.3192 or ERR1203926.contigs.RAST.CDS.2834) and ERR1203926.contigs.RAST.CDS.3211.
- 1-isopentadecanoyl-sn-glycerol 3-phosphate (13-methyl-tetradecanoyl, iso-C15) + fa3coa,Iso-C15:0 CoA Isopentadecanoyl-CoA → Coenzyme A + proton + 1,2-diisopentadecanoyl-sn-glycerol 3-phosphate (13-methyl-tetradecanoyl, iso-C15) in the cytosol. isopentadecanoyl-1-acylglycerol-3-phosphate O-acyltransferase (EC 2.3.1.51), encoded by ERR1203926.contigs.RAST.CDS.2359 or ERR1203926.contigs.RAST.CDS.1969.
- CTP + proton + 1,2-diisopentadecanoyl-sn-glycerol 3-phosphate (13-methyl-tetradecanoyl, iso-C15) → CDP-1,2-diisopentadecanoylglycerol (13-methyl-tetradecanoyl, iso-C15) + Diphosphate in the cytosol. isopentadecanoyl-phosphatidate cytidylyltransferase (EC 2.7.7.41), encoded by ERR1203926.contigs.RAST.CDS.2062.
- CDP-1,2-diisopentadecanoylglycerol (13-methyl-tetradecanoyl, iso-C15) + Glycerol 3-phosphate → CMP + proton + Phosphatidylglycerophosphate (13-methyltetradecanoyl, iso-C15) in the cytosol. isopentadecanoyl-CDPdiacylglycerolsn-glycerol-3-phosphate 3-phosphatidyltransferase (EC 2.7.8.5), encoded by ERR1203926.contigs.RAST.CDS.3098 or ERR1203926.contigs.RAST.CDS.3170.
- Water + Phosphatidylglycerophosphate (13-methyltetradecanoyl, iso-C15) → Phosphatidylglycerol (13-methyltetradecanoyl, iso-C15) + hydrogenphosphate in the cytosol. isopentadecanoyl-Phosphatidylglycerophosphate phosphohydrolase (EC 3.1.3.27), encoded by ERR1203926.contigs.RAST.CDS.2869.
- CDP-1,2-diisopentadecanoylglycerol (13-methyl-tetradecanoyl, iso-C15) + L-serine → CMP + proton + Phosphatidylserine (13-methyl-tetradecanoyl, iso-C15) in the cytosol. isopentadecanoyl-CDPdiacylglycerol-serine O-phosphatidyltransferase (EC 2.7.8.8), encoded by ERR1203926.contigs.RAST.CDS.2493.
- proton + Phosphatidylserine (13-methyl-tetradecanoyl, iso-C15) → Carbon dioxide + Phosphatidylethanolamine (13-methyl-tetradecanoyl, iso-C15) in the cytosol. isopentadecanoyl-phosphatidylserine decarboxylase (EC 4.1.1.65), encoded by ERR1203926.contigs.RAST.CDS.2492.
- Glycerol 3-phosphate + proton + fa6coa,Iso-C16:0 CoA Isohexadecanoyl-CoA → 1-isohexadecanoyl-sn-glycerol 3-phosphate (14-methyl-pentadecanoyl, iso-C16) + Coenzyme A in the cytosol. isohexadecanoyl-glycerol-3-phosphate O-acyltransferase (EC 2.3.1.15), encoded by ERR1203926.contigs.RAST.CDS.3211 and (ERR1203926.contigs.RAST.CDS.2834 or ERR1203926.contigs.RAST.CDS.3192).
- 1-isohexadecanoyl-sn-glycerol 3-phosphate (14-methyl-pentadecanoyl, iso-C16) + fa6coa,Iso-C16:0 CoA Isohexadecanoyl-CoA → Coenzyme A + proton + 1,2-diisohexadecanoyl-sn-glycerol 3-phosphate (14-methyl-pentadecanoyl, iso-C16) in the cytosol. isohexadecanoyl-1-acylglycerol-3-phosphate O-acyltransferase (EC 2.3.1.51), encoded by ERR1203926.contigs.RAST.CDS.1969 or ERR1203926.contigs.RAST.CDS.2359.
- CTP + proton + 1,2-diisohexadecanoyl-sn-glycerol 3-phosphate (14-methyl-pentadecanoyl, iso-C16) → CDP-1,2-diisohexadecanoylglycerol (14-methyl-pentadecanoyl, iso-C16) + Diphosphate in the cytosol. isohexadecanoyl-phosphatidate cytidylyltransferase (EC 2.7.7.41), encoded by ERR1203926.contigs.RAST.CDS.2062.
- CDP-1,2-diisohexadecanoylglycerol (14-methyl-pentadecanoyl, iso-C16) + Glycerol 3-phosphate → CMP + proton + Phosphatidylglycerophosphate (14-methylpentadecanoyl, iso-C16) in the cytosol. isohexadecanoyl-CDPdiacylglycerolsn-glycerol-3-phosphate 3-phosphatidyltransferase (EC 2.7.8.5), encoded by ERR1203926.contigs.RAST.CDS.3170 or ERR1203926.contigs.RAST.CDS.3098.
- Water + Phosphatidylglycerophosphate (14-methylpentadecanoyl, iso-C16) → Phosphatidylglycerol (14-methylpentadecanoyl, iso-C16) + hydrogenphosphate in the cytosol. isohexadecanoyl-Phosphatidylglycerophosphate phosphohydrolase (EC 3.1.3.27), encoded by ERR1203926.contigs.RAST.CDS.2869.
- CDP-1,2-diisohexadecanoylglycerol (14-methyl-pentadecanoyl, iso-C16) + L-serine → CMP + proton + Phosphatidylserine (14-methyl-pentadecanoyl, iso-C16) in the cytosol. isohexadecanoyl-CDPdiacylglycerol-serine O-phosphatidyltransferase (EC 2.7.8.8), encoded by ERR1203926.contigs.RAST.CDS.2493.
- proton + Phosphatidylserine (14-methyl-pentadecanoyl, iso-C16) → Carbon dioxide + Phosphatidylethanolamine (14-methyl-pentadecanoyl, iso-C16) in the cytosol. isohexadecanoyl-phosphatidylserine decarboxylase (EC 4.1.1.65), encoded by ERR1203926.contigs.RAST.CDS.2492.
- Glycerol 3-phosphate + fa11coa, Iso-C17:0 CoA Isoheptadecanoyl-CoA → 1-isoheptadecanoyl-sn-glycerol 3-phosphate (15-methyl-hexadecanoyl, iso-C17) + Coenzyme A in the cytosol. isoheptadecanoyl-glycerol-3-phosphate O-acyltransferase (EC 2.3.1.15), encoded by ERR1203926.contigs.RAST.CDS.3211 and (ERR1203926.contigs.RAST.CDS.3192 or ERR1203926.contigs.RAST.CDS.2834).
- 1-isoheptadecanoyl-sn-glycerol 3-phosphate (15-methyl-hexadecanoyl, iso-C17) + fa11coa, Iso-C17:0 CoA Isoheptadecanoyl-CoA → Coenzyme A + 1,2-diisoheptadecanoyl-sn-glycerol 3-phosphate (15-methyl-hexadecanoyl, iso-C17) in the cytosol. isoheptadecanoyl-1-acylglycerol-3-phosphate O-acyltransferase (EC 2.3.1.51), encoded by ERR1203926.contigs.RAST.CDS.2359 or ERR1203926.contigs.RAST.CDS.1969.
- CTP + proton + 1,2-diisoheptadecanoyl-sn-glycerol 3-phosphate (15-methyl-hexadecanoyl, iso-C17) → CDP-1,2-diisoheptadecanoylglycerol (15-methyl-hexadecanoyl, iso-C17) + Diphosphate in the cytosol. isoheptadecanoyl-phosphatidate cytidylyltransferase (EC 2.7.7.41), encoded by ERR1203926.contigs.RAST.CDS.2062.
- CDP-1,2-diisoheptadecanoylglycerol (15-methyl-hexadecanoyl, iso-C17) + Glycerol 3-phosphate → CMP + proton + Phosphatidylglycerophosphate (15-methyl-hexadecanoyl, iso-C17) in the cytosol. isoheptadecanoyl-CDPdiacylglycerolsn-glycerol-3-phosphate 3-phosphatidyltransferase (EC 2.7.8.5), encoded by ERR1203926.contigs.RAST.CDS.3098 or ERR1203926.contigs.RAST.CDS.3170.
- Water + Phosphatidylglycerophosphate (15-methyl-hexadecanoyl, iso-C17) → Phosphatidylglycerol (15-methyl-hexadecanoyl, iso-C17) + hydrogenphosphate in the cytosol. isoheptadecanoyl-Phosphatidylglycerophosphate phosphohydrolase (EC 3.1.3.27), encoded by ERR1203926.contigs.RAST.CDS.2869.
- CDP-1,2-diisoheptadecanoylglycerol (15-methyl-hexadecanoyl, iso-C17) + L-serine → CMP + proton + Phosphatidylserine (15-methyl-hexadecanoyl, iso-C17) in the cytosol. isoheptadecanoyl-CDPdiacylglycerol-serine O-phosphatidyltransferase (EC 2.7.8.8), encoded by ERR1203926.contigs.RAST.CDS.2493.
- proton + Phosphatidylserine (15-methyl-hexadecanoyl, iso-C17) → Carbon dioxide + Phosphatidylethanolamine (15-methyl-hexadecanoyl, iso-C17) in the cytosol. isoheptadecanoyl-phosphatidylserine decarboxylase (EC 4.1.1.65), encoded by ERR1203926.contigs.RAST.CDS.2492.
- CTP + Glycerol 3-phosphate + proton → CDPglycerol + Diphosphate in the cytosol. glycerol-3-phosphate cytidylyltransferase (EC 2.7.7.39), no gene assigned.
- Glycerol 3-phosphate + Nicotinamide adenine dinucleotide ⇌ Dihydroxyacetone phosphate + proton + Nicotinamide adenine dinucleotide - reduced in the cytosol. Glycerol-3-Phosphate Dehydrogenase (NAD) (EC 1.1.1.94), encoded by ERR1203926.contigs.RAST.CDS.3191.
- Glycerol 3-phosphate + Nicotinamide adenine dinucleotide phosphate → Dihydroxyacetone phosphate + proton + Nicotinamide adenine dinucleotide phosphate - reduced in the cytosol. glycerol-3-phosphate dehydrogenase (NADP) (EC 1.1.1.94), encoded by ERR1203926.contigs.RAST.CDS.3191.
- CDP-1,2-ditetradecanoylglycerol + L-serine → CMP + proton + phosphatidylserine (ditetradecanoyl, n-C14:0) in the cytosol. Phosphatidylserine syntase (n-C14:0) (EC 2.7.8.8), encoded by ERR1203926.contigs.RAST.CDS.2493.
- proton + phosphatidylserine (ditetradecanoyl, n-C14:0) → Carbon dioxide + phosphatidylethanolamine (ditetradecanoyl, n-C14:0) in the cytosol. Phosphatidylserine decarboxylase (n-C14:0) (EC 4.1.1.65), encoded by ERR1203926.contigs.RAST.CDS.2492.
- 1,2-Dianteisopentadecanoyl-sn-glycerol + UDPglucose ⇌ proton + Monoglucosyl-1,2 dianteisopentadecanoylglycerol + UDP in the cytosol. anteisopentadecanoyl-UDP-glucosyltransferase (monoglucosyl), encoded by ERR1203926.contigs.RAST.CDS.2835.
- Monoglucosyl-1,2 dianteisopentadecanoylglycerol + UDPglucose ⇌ Diglucosyl-1,2 dianteisopentadecanoylglycerol + proton + UDP in the cytosol. anteisopentadecanoyl-UDP-glucosyltransferase (diglucosyl), encoded by ERR1203926.contigs.RAST.CDS.2835.
- sn-Glycero-3-phosphocholine + Water → Choline + Glycerol 3-phosphate + proton in the cytosol. Glycerophosphodiester Phosphodiesterase (Glycerophosphocholine) (EC 3.1.4.2, 3.1.4.46), encoded by ERR1203926.contigs.RAST.CDS.1602.
- 1-Acyl-sn-glycero-3-phosphoethanolamine (n-C12:0) + Water → laurate + sn-Glycero-3-phosphoethanolamine + proton in the cytosol. Lysophospholipase L1 (2-acylglycerophosphoethanolamine, n-C12:0) (EC 3.1.1.5), encoded by ERR1203926.contigs.RAST.CDS.628.
- sn-Glycero-3-phosphoethanolamine + Water → Ethanolamine + Glycerol 3-phosphate + proton in the cytosol. Glycerophosphodiester phosphodiesterase (Glycerophosphoethanolamine) (EC 3.1.4.46), encoded by ERR1203926.contigs.RAST.CDS.1602.
- 1-Acyl-sn-glycero-3-phosphoethanolamine (n-C14:0) + Water → sn-Glycero-3-phosphoethanolamine + proton + tetradecanoate (n-C14:0) in the cytosol. Lysophospholipase L1 (2-acylglycerophosphoethanolamine, n-C14:0) (EC 3.1.1.5), encoded by ERR1203926.contigs.RAST.CDS.628.
- 1-Acyl-sn-glycero-3-phosphoethanolamine (n-C14:1) + Water → sn-Glycero-3-phosphoethanolamine + proton + tetradecenoate (n-C14:1) in the cytosol. Lysophospholipase L1 (2-acylglycerophosphoethanolamine, n-C14:1) (EC 3.1.1.5), encoded by ERR1203926.contigs.RAST.CDS.628.
- 1-Acyl-sn-glycero-3-phosphoethanolamine (n-C16:0) + Water → sn-Glycero-3-phosphoethanolamine + proton + Hexadecanoate (n-C16:0) in the cytosol. Lysophospholipase L1 (2-acylglycerophosphoethanolamine, n-C16:0) (EC 3.1.1.5), encoded by ERR1203926.contigs.RAST.CDS.628.
- 1-Acyl-sn-glycero-3-phosphoethanolamine (n-C16:1) + Water → sn-Glycero-3-phosphoethanolamine + proton + Hexadecenoate (n-C16:1) in the cytosol. Lysophospholipase L1 (2-acylglycerophosphoethanolamine, n-C16:1) (EC 3.1.1.5), encoded by ERR1203926.contigs.RAST.CDS.628.
- 1-Acyl-sn-glycero-3-phosphoethanolamine (n-C18:0) + Water → sn-Glycero-3-phosphoethanolamine + proton + octadecanoate (n-C18:0) in the cytosol. Lysophospholipase L1 (2-acylglycerophosphoethanolamine, n-C18:0) (EC 3.1.1.5), encoded by ERR1203926.contigs.RAST.CDS.628.
- 1-Acyl-sn-glycero-3-phosphoethanolamine (n-C18:1) + Water → sn-Glycero-3-phosphoethanolamine + proton + octadecenoate (n-C18:1) in the cytosol. Lysophospholipase L1 (2-acylglycerophosphoethanolamine, n-C18:1) (EC 3.1.1.5), encoded by ERR1203926.contigs.RAST.CDS.628.
- 1-Acyl-sn-glycero-3-phosphoglycerol (n-C12:0) + Water → laurate + Glycerophosphoglycerol + proton in the cytosol. Lysophospholipase L1 (2-acylglycerophosphoglycerol, n-C12:0) (EC 3.1.1.5), encoded by ERR1203926.contigs.RAST.CDS.628.
- Glycerophosphoglycerol + Water → Glycerol 3-phosphate + Glycerol + proton in the cytosol. Glycerophosphodiester phosphodiesterase (Glycerophosphoglycerol) (EC 3.1.4.46), encoded by ERR1203926.contigs.RAST.CDS.1602.
- 1-Acyl-sn-glycero-3-phosphoglycerol (n-C14:0) + Water → Glycerophosphoglycerol + proton + tetradecanoate (n-C14:0) in the cytosol. Lysophospholipase L1 (2-acylglycerophosphoglycerol, n-C14:0) (EC 3.1.1.5), encoded by ERR1203926.contigs.RAST.CDS.628.
- 1-Acyl-sn-glycero-3-phosphoglycerol (n-C14:1) + Water → Glycerophosphoglycerol + proton + tetradecenoate (n-C14:1) in the cytosol. Lysophospholipase L1 (2-acylglycerophosphoglycerol, n-C14:1) (EC 3.1.1.5), encoded by ERR1203926.contigs.RAST.CDS.628.
- 1-Acyl-sn-glycero-3-phosphoglycerol (n-C16:0) + Water → Glycerophosphoglycerol + proton + Hexadecanoate (n-C16:0) in the cytosol. Lysophospholipase L1 (2-acylglycerophosphoglycerol, n-C16:0) (EC 3.1.1.5), encoded by ERR1203926.contigs.RAST.CDS.628.
- 1-Acyl-sn-glycero-3-phosphoglycerol (n-C16:1) + Water → Glycerophosphoglycerol + proton + Hexadecenoate (n-C16:1) in the cytosol. Lysophospholipase L1 (2-acylglycerophosphoglycerol, n-C16:1) (EC 3.1.1.5), encoded by ERR1203926.contigs.RAST.CDS.628.
- 1-Acyl-sn-glycero-3-phosphoglycerol (n-C18:0) + Water → Glycerophosphoglycerol + proton + octadecanoate (n-C18:0) in the cytosol. Lysophospholipase L1 (2-acylglycerophosphoglycerol, n-C18:0) (EC 3.1.1.5), encoded by ERR1203926.contigs.RAST.CDS.628.
- 1-Acyl-sn-glycero-3-phosphoglycerol (n-C18:1) + Water → Glycerophosphoglycerol + proton + octadecenoate (n-C18:1) in the cytosol. Lysophospholipase L1 (2-acylglycerophosphoglycerol, n-C18:1) (EC 3.1.1.5), encoded by ERR1203926.contigs.RAST.CDS.628.
- 2-dodecanoyl-sn-glycerol 3-phosphate + Water → laurate + Glycerol 3-phosphate + 2 proton in the cytosol. Lysophospholipase L2 (2-acylglycerophosphotidate, n-C12:0) (EC 3.1.1.5), encoded by ERR1203926.contigs.RAST.CDS.628.
- 2-tetradecanoyl-sn-glycerol 3-phosphate + Water → Glycerol 3-phosphate + 2 proton + tetradecanoate (n-C14:0) in the cytosol. Lysophospholipase L2 (2-acylglycerophosphotidate, n-C14:0) (EC 3.1.1.5), encoded by ERR1203926.contigs.RAST.CDS.628.
- 2-tetradec-7-enoyl-sn-glycerol 3-phosphate + Water → Glycerol 3-phosphate + 2 proton + tetradecenoate (n-C14:1) in the cytosol. Lysophospholipase L2 (2-acylglycerophosphotidate, n-C14:1) (EC 3.1.1.5), encoded by ERR1203926.contigs.RAST.CDS.628.
- 2-hexadecanoyl-sn-glycerol 3-phosphate + Water → Glycerol 3-phosphate + 2 proton + Hexadecanoate (n-C16:0) in the cytosol. Lysophospholipase L2 (2-acylglycerophosphotidate, n-C16:0) (EC 3.1.1.5), encoded by ERR1203926.contigs.RAST.CDS.628.
- 2-hexadec-9-enoyl-sn-glycerol 3-phosphate + Water → Glycerol 3-phosphate + 2 proton + Hexadecenoate (n-C16:1) in the cytosol. Lysophospholipase L2 (2-acylglycerophosphotidate, n-C16:1) (EC 3.1.1.5), encoded by ERR1203926.contigs.RAST.CDS.628.
- 2-octadecanoyl-sn-glycerol 3-phosphate + Water → Glycerol 3-phosphate + 2 proton + octadecanoate (n-C18:0) in the cytosol. Lysophospholipase L2 (2-acylglycerophosphotidate, n-C18:0) (EC 3.1.1.5), encoded by ERR1203926.contigs.RAST.CDS.628.
- 2-octadec-11-enoyl-sn-glycerol 3-phosphate + Water → Glycerol 3-phosphate + 2 proton + octadecenoate (n-C18:1) in the cytosol. Lysophospholipase L2 (2-acylglycerophosphotidate, n-C18:1) (EC 3.1.1.5), encoded by ERR1203926.contigs.RAST.CDS.628.
- 2-Acyl-sn-glycero-3-phosphoethanolamine (n-C12:0) + Water → laurate + sn-Glycero-3-phosphoethanolamine + proton in the cytosol. Lysophospholipase L2 (2-acylglycerophosphoethanolamine, n-C12:0) (EC 3.1.1.5), encoded by ERR1203926.contigs.RAST.CDS.628.
- 2-Acyl-sn-glycero-3-phosphoethanolamine (n-C14:0) + Water → sn-Glycero-3-phosphoethanolamine + proton + tetradecanoate (n-C14:0) in the cytosol. Lysophospholipase L2 (2-acylglycerophosphoethanolamine, n-C14:0) (EC 3.1.1.5), encoded by ERR1203926.contigs.RAST.CDS.628.
- 2-Acyl-sn-glycero-3-phosphoethanolamine (n-C14:1) + Water → sn-Glycero-3-phosphoethanolamine + proton + tetradecenoate (n-C14:1) in the cytosol. Lysophospholipase L2 (2-acylglycerophosphoethanolamine, n-C14:1) (EC 3.1.1.5), encoded by ERR1203926.contigs.RAST.CDS.628.
- 2-Acyl-sn-glycero-3-phosphoethanolamine (n-C16:0) + Water → sn-Glycero-3-phosphoethanolamine + proton + Hexadecanoate (n-C16:0) in the cytosol. Lysophospholipase L2 (2-acylglycerophosphoethanolamine, n-C16:0) (EC 3.1.1.5), encoded by ERR1203926.contigs.RAST.CDS.628.
- 2-Acyl-sn-glycero-3-phosphoethanolamine (n-C16:1) + Water → sn-Glycero-3-phosphoethanolamine + proton + Hexadecenoate (n-C16:1) in the cytosol. Lysophospholipase L2 (2-acylglycerophosphoethanolamine, n-C16:1) (EC 3.1.1.5), encoded by ERR1203926.contigs.RAST.CDS.628.
- 2-Acyl-sn-glycero-3-phosphoethanolamine (n-C18:0) + Water → sn-Glycero-3-phosphoethanolamine + proton + octadecanoate (n-C18:0) in the cytosol. Lysophospholipase L2 (2-acylglycerophosphoethanolamine, n-C18:0) (EC 3.1.1.5), encoded by ERR1203926.contigs.RAST.CDS.628.
- 2-Acyl-sn-glycero-3-phosphoethanolamine (n-C18:1) + Water → sn-Glycero-3-phosphoethanolamine + proton + octadecenoate (n-C18:1) in the cytosol. Lysophospholipase L2 (2-acylglycerophosphoethanolamine, n-C18:1) (EC 3.1.1.5), encoded by ERR1203926.contigs.RAST.CDS.628.
- 2-Acyl-sn-glycero-3-phosphoglycerol (n-C12:0) + Water → laurate + Glycerophosphoglycerol + proton in the cytosol. Lysophospholipase L2 (2-acylglycerophosphoglycerol, n-C12:0) (EC 3.1.1.5), encoded by ERR1203926.contigs.RAST.CDS.628.
- 2-Acyl-sn-glycero-3-phosphoglycerol (n-C14:0) + Water → Glycerophosphoglycerol + proton + tetradecanoate (n-C14:0) in the cytosol. Lysophospholipase L2 (2-acylglycerophosphoglycerol, n-C14:0) (EC 3.1.1.5), encoded by ERR1203926.contigs.RAST.CDS.628.
- 2-Acyl-sn-glycero-3-phosphoglycerol (n-C14:1) + Water → Glycerophosphoglycerol + proton + tetradecenoate (n-C14:1) in the cytosol. Lysophospholipase L2 (2-acylglycerophosphoglycerol, n-C14:1) (EC 3.1.1.5), encoded by ERR1203926.contigs.RAST.CDS.628.
- 2-Acyl-sn-glycero-3-phosphoglycerol (n-C16:0) + Water → Glycerophosphoglycerol + proton + Hexadecanoate (n-C16:0) in the cytosol. Lysophospholipase L2 (2-acylglycerophosphoglycerol, n-C16:0) (EC 3.1.1.5), encoded by ERR1203926.contigs.RAST.CDS.628.
- 2-Acyl-sn-glycero-3-phosphoglycerol (n-C16:1) + Water → Glycerophosphoglycerol + proton + Hexadecenoate (n-C16:1) in the cytosol. Lysophospholipase L2 (2-acylglycerophosphoglycerol, n-C16:1) (EC 3.1.1.5), encoded by ERR1203926.contigs.RAST.CDS.628.
- 2-Acyl-sn-glycero-3-phosphoglycerol (n-C18:0) + Water → Glycerophosphoglycerol + proton + octadecanoate (n-C18:0) in the cytosol. Lysophospholipase L2 (2-acylglycerophosphoglycerol, n-C18:0) (EC 3.1.1.5), encoded by ERR1203926.contigs.RAST.CDS.628.
- 2-Acyl-sn-glycero-3-phosphoglycerol (n-C18:1) + Water → Glycerophosphoglycerol + proton + octadecenoate (n-C18:1) in the cytosol. Lysophospholipase L2 (2-acylglycerophosphoglycerol, n-C18:1) (EC 3.1.1.5), encoded by ERR1203926.contigs.RAST.CDS.628.

Subsystem: Glycerophospholipid metabolism